One subsystem of AGORA2 Enterobacter nov ERR2221354, a genome-scale metabolic model of Enterobacter nov ERR2221354, version 2.01: 8 reactions and 13 genes.

reaction | equation | compartment | EC | gene rule | PMID
(5-Glutamyl)-peptide:amino-acid 5-glutamyltransferase | L-3-Cyanoalanine + L-glutamate + H+ <-> gamma-Glutamyl-beta-cyanoalanine + H2O | cytosol | 2.3.2.2 | ERR2221354.contigs.RAST.CDS.3006 | -
(5-Glutamyl)-peptide:amino-acid 5-glutamyltransferase | L-3-Cyanoalanine + L-glutamate + 2 H+ -> gamma-Glutamyl-3-aminopropiononitrile + CO2 + H2O | cytosol | 2.3.2.2 | ERR2221354.contigs.RAST.CDS.3006 | -
Alanyl Aminopeptidase (Cys-Gly) | L-cysteinylglycine + H2O -> L-cysteine + Glycine | cytosol | 3.4.11.1, 3.4.11.2, 3.4.11.23, 3.4.13.-, 3.4.13.18 | ERR2221354.contigs.RAST.CDS.786 or (ERR2221354.contigs.RAST.CDS.2155 or ERR2221354.contigs.RAST.CDS.3479) or ERR2221354.contigs.RAST.CDS.2714 or ERR2221354.contigs.RAST.CDS.2798 or ERR2221354.contigs.RAST.CDS.893 or ERR2221354.contigs.RAST.CDS.3441 or (ERR2221354.contigs.RAST.CDS.893 or ERR2221354.contigs.RAST.CDS.2032) | -
Gamma-Glutamylcysteine Synthetase | ATP + L-cysteine + L-glutamate -> ADP + gamma-L-Glutamyl-L-cysteine + H+ + phosphate | cytosol | 6.3.2.2 | ERR2221354.contigs.RAST.CDS.1553 | -
Glutathione Synthetase | ATP + gamma-L-Glutamyl-L-cysteine + Glycine -> ADP + Reduced glutathione + H+ + phosphate | cytosol | 6.3.2.3 | ERR2221354.contigs.RAST.CDS.1920 | -
Glutathione Peroxidase | 2 Reduced glutathione + Hydrogen peroxide -> Oxidized glutathione + 2 H2O | cytosol | 1.11.1.9 | ERR2221354.contigs.RAST.CDS.1678 | -
glutathione disulfide reductase | 2 Reduced glutathione + NADP+ <-> Oxidized glutathione + H+ + NADPH | cytosol | 1.8.1.7 | ERR2221354.contigs.RAST.CDS.3064 | -
Gamma-glutamyltransferase | L-cysteinylglycine + L-glutamate -> Reduced glutathione + H2O | cytosol | 2.3.2.2 | ERR2221354.contigs.RAST.CDS.3006 | -

Genes: ERR2221354.contigs.RAST.CDS.3006, ERR2221354.contigs.RAST.CDS.786, ERR2221354.contigs.RAST.CDS.2155, ERR2221354.contigs.RAST.CDS.3479, ERR2221354.contigs.RAST.CDS.2714, ERR2221354.contigs.RAST.CDS.2798, ERR2221354.contigs.RAST.CDS.893, ERR2221354.contigs.RAST.CDS.3441, ERR2221354.contigs.RAST.CDS.2032, ERR2221354.contigs.RAST.CDS.1553, ERR2221354.contigs.RAST.CDS.1678, ERR2221354.contigs.RAST.CDS.3064, ERR2221354.contigs.RAST.CDS.1920

Subsystem: Glutathione metabolism